# Citrate cycle (TCA cycle) - Rhodococcus sp. WB9
KEGG pathway rhwb00020
Organism: Rhodococcus sp. WB9 (Prokaryotes > Bacteria > Actinomycetota > Rhodococcus)
Genes are placed on KEGG's reference pathway by orthology. The organism may not use every step.
Class: Metabolism > Carbohydrate metabolism

The citrate cycle (TCA cycle, Krebs cycle) is an important aerobic pathway for the final steps of the oxidation of carbohydrates and fatty acids. The cycle starts with acetyl-CoA, the activated form of acetate, derived from glycolysis and pyruvate oxidation for carbohydrates and from beta oxidation of fatty acids. The two-carbon acetyl group in acetyl-CoA is transferred to the four-carbon compound of oxaloacetate to form the six-carbon compound of citrate. In a series of reactions two carbons in citrate are oxidized to CO2 and the reaction pathway supplies NADH for use in the oxidative phosphorylation and other metabolic processes. The pathway also supplies important precursor metabolites including 2-oxoglutarate. At the end of the cycle the remaining four-carbon part is transformed back to oxaloacetate. According to the genome sequence data, many organisms seem to lack genes for the full cycle, but contain genes for specific segments.

Citrate cycle (TCA cycle, Krebs cycle) (module M00009, complete in this genome):
1) Acetyl-CoA + Oxaloacetate <=> Citrate. Citrate + CoA <=> Acetyl-CoA + H2O + Oxaloacetate (R00351, EC 2.3.3.1). Catalysed by citrate synthase: FND50_07730, FND50_07750.
2) Citrate <=> Isocitrate. Citrate <=> cis-Aconitate + H2O (R01325, EC 4.2.1.3). Catalysed by aconitate hydratase A / 2-methylisocitrate dehydratase: acnA (FND50_18245), FND50_30195. Then: Isocitrate <=> cis-Aconitate + H2O (R01900, EC 4.2.1.3). Catalysed by aconitate hydratase A / 2-methylisocitrate dehydratase: acnA, FND50_30195. Alternatively: Citrate <=> Isocitrate (R01324, EC 4.2.1.3). Catalysed by aconitate hydratase A / 2-methylisocitrate dehydratase: acnA, FND50_30195.
3) Isocitrate => 2-Oxoglutarate. Isocitrate + NADP+ <=> Oxalosuccinate + NADPH + H+ (R01899, EC 1.1.1.42). Catalysed by isocitrate dehydrogenase: FND50_13720, FND50_21545. Then: Oxalosuccinate <=> 2-Oxoglutarate + CO2 (R00268, EC 1.1.1.42). Catalysed by isocitrate dehydrogenase: FND50_13720, FND50_21545. Alternatively: Isocitrate + NADP+ <=> 2-Oxoglutarate + CO2 + NADPH + H+ (R00267, EC 1.1.1.42). Catalysed by isocitrate dehydrogenase: FND50_13720, FND50_21545.
4) 2-Oxoglutarate + Enzyme N6-(lipoyl)lysine => [Dihydrolipoyllysine-residue succinyltransferase] S-succinyldihydrolipoyllysine. 2-Oxoglutarate + Thiamin diphosphate <=> 3-Carboxy-1-hydroxypropyl-ThPP + CO2 (R00621, EC 1.2.4.2). Catalysed by multifunctional 2-oxoglutarate metabolism enzyme: FND50_12475. Then: 3-Carboxy-1-hydroxypropyl-ThPP + Enzyme N6-(lipoyl)lysine <=> [Dihydrolipoyllysine-residue succinyltransferase] S-succinyldihydrolipoyllysine + Thiamin diphosphate (R03316, EC 1.2.4.2). Catalysed by multifunctional 2-oxoglutarate metabolism enzyme: FND50_12475. Alternatively: 2-Oxoglutarate + Enzyme N6-(lipoyl)lysine <=> [Dihydrolipoyllysine-residue succinyltransferase] S-succinyldihydrolipoyllysine + CO2 (R01700, EC 1.2.4.2). Catalysed by multifunctional 2-oxoglutarate metabolism enzyme: FND50_12475.
5) [Dihydrolipoyllysine-residue succinyltransferase] S-succinyldihydrolipoyllysine <=> Succinyl-CoA + Enzyme N6-(dihydrolipoyl)lysine. Succinyl-CoA + Enzyme N6-(dihydrolipoyl)lysine <=> CoA + [Dihydrolipoyllysine-residue succinyltransferase] S-succinyldihydrolipoyllysine (R02570, EC 2.3.1.61). Catalysed by multifunctional 2-oxoglutarate metabolism enzyme: FND50_12475.
6) Enzyme N6-(dihydrolipoyl)lysine <=> Enzyme N6-(lipoyl)lysine. Enzyme N6-(dihydrolipoyl)lysine + NAD+ <=> Enzyme N6-(lipoyl)lysine + NADH + H+ (R07618, EC 1.8.1.4). Catalysed by dihydrolipoyl dehydrogenase: lpdA (FND50_28895), lpdA (FND50_32140), lpdA (FND50_34020), lpdA (FND50_35160).
  Alternative to steps 4-5: 2-Oxoglutarate <=> Succinyl-CoA. 2 Reduced ferredoxin + Succinyl-CoA + CO2 + 2 H+ <=> 2 Oxidized ferredoxin + 2-Oxoglutarate + CoA (R01197, EC 1.2.7.11, 1.2.7.3). Catalysed by 2-oxoglutarate/2-oxoacid ferredoxin oxidoreductase subunit alpha: FND50_30145; 2-oxoglutarate/2-oxoacid ferredoxin oxidoreductase subunit beta: FND50_30140.
7) Succinyl-CoA <=> Succinate. ATP + Succinate + CoA <=> ADP + Orthophosphate + Succinyl-CoA (R00405, EC 6.2.1.5). Catalysed by succinyl-CoA synthetase alpha subunit: sucD (FND50_10200); succinyl-CoA synthetase beta subunit: sucC (FND50_10195). Alternatively: Succinyl-CoA + Acetate <=> Acetyl-CoA + Succinate (R10343, EC 2.8.3.18). Catalysed by succinyl-CoA:acetate CoA-transferase: FND50_05985.
8) Succinate <=> Fumarate. Quinone + Succinate <=> Hydroquinone + Fumarate (R02164, EC 1.3.5.1). Catalysed by succinate dehydrogenase flavoprotein subunit: FND50_13760, FND50_23225; succinate dehydrogenase iron-sulfur subunit: FND50_13755, FND50_23220; succinate dehydrogenase cytochrome b subunit: sdhC (FND50_13770); succinate dehydrogenase membrane anchor subunit: FND50_13765.
9) Fumarate <=> (S)-Malate. (S)-Malate <=> Fumarate + H2O (R01082, EC 4.2.1.2). Catalysed by fumarate hydratase, class I: FND50_11825; fumarate hydratase, class II: FND50_11640.
10) (S)-Malate => Oxaloacetate. (S)-Malate + NAD+ <=> Oxaloacetate + NADH + H+ (R00342, EC 1.1.1.37). Catalysed by malate dehydrogenase: FND50_13750. Alternatively: (S)-Malate + Quinone <=> Oxaloacetate + Hydroquinone (R00361, EC 1.1.5.4). Catalysed by malate dehydrogenase (quinone): mqo (FND50_15520).

Pyruvate oxidation, pyruvate => acetyl-CoA (module M00307, complete in this genome):
1) Pyruvate + Thiamin diphosphate => 2-(alpha-Hydroxyethyl)thiamine diphosphate. Pyruvate + Thiamin diphosphate <=> 2-(alpha-Hydroxyethyl)thiamine diphosphate + CO2 (R00014, EC 1.2.4.1). Catalysed by pyruvate dehydrogenase E1 component subunit alpha: pdhA (FND50_18820); pyruvate dehydrogenase E1 component subunit beta: FND50_18815; pyruvate dehydrogenase E1 component: aceE (FND50_23975), aceE (FND50_31185), FND50_33985.
2) 2-(alpha-Hydroxyethyl)thiamine diphosphate + Enzyme N6-(lipoyl)lysine <=> [Dihydrolipoyllysine-residue acetyltransferase] S-acetyldihydrolipoyllysine + Thiamin diphosphate (R03270, EC 1.2.4.1). Catalysed by pyruvate dehydrogenase E1 component subunit alpha: pdhA; pyruvate dehydrogenase E1 component subunit beta: FND50_18815; pyruvate dehydrogenase E1 component: aceE, FND50_33985.
3) [Dihydrolipoyllysine-residue acetyltransferase] S-acetyldihydrolipoyllysine <=> Acetyl-CoA + Enzyme N6-(dihydrolipoyl)lysine. Acetyl-CoA + Enzyme N6-(dihydrolipoyl)lysine <=> CoA + [Dihydrolipoyllysine-residue acetyltransferase] S-acetyldihydrolipoyllysine (R02569, EC 2.3.1.12). Catalysed by pyruvate dehydrogenase E2 component (dihydrolipoyllysine-residue acetyltransferase): FND50_18810, sucB (FND50_23730).
  Alternative to steps 1-3: Pyruvate => Acetyl-CoA. Pyruvate + CoA + NAD+ <=> Acetyl-CoA + CO2 + NADH + H+ (R00209, EC 1.2.1.104). Catalysed by pyruvate dehydrogenase E1 component subunit alpha: pdhA; pyruvate dehydrogenase E1 component subunit beta: FND50_18815; pyruvate dehydrogenase E1 component: aceE, FND50_33985; dihydrolipoyl dehydrogenase: lpdA; pyruvate dehydrogenase E2 component (dihydrolipoyllysine-residue acetyltransferase): FND50_18810, sucB. Alternatively: 2 Reduced ferredoxin + Acetyl-CoA + CO2 + 2 H+ <=> 2 Oxidized ferredoxin + Pyruvate + CoA (R01196, EC 1.2.7.11). Catalysed by 2-oxoglutarate/2-oxoacid ferredoxin oxidoreductase subunit alpha: FND50_30145; 2-oxoglutarate/2-oxoacid ferredoxin oxidoreductase subunit beta: FND50_30140.
4) Enzyme N6-(dihydrolipoyl)lysine <=> Enzyme N6-(lipoyl)lysine. Reaction R07618 (lpdA), as in step 6 of module M00009.

Further reactions:
  Oxaloacetate => Phosphoenolpyruvate. GTP + Oxaloacetate <=> GDP + Phosphoenolpyruvate + CO2 (R00431, EC 4.1.1.32). Catalysed by phosphoenolpyruvate carboxykinase (GTP): FND50_08630.
  Oxaloacetate => Phosphoenolpyruvate. ITP + Oxaloacetate <=> IDP + Phosphoenolpyruvate + CO2 (R00726, EC 4.1.1.32). Catalysed by phosphoenolpyruvate carboxykinase (GTP): FND50_08630.
  Pyruvate => Oxaloacetate. ATP + Pyruvate + HCO3- <=> ADP + Orthophosphate + Oxaloacetate (R00344, EC 6.4.1.1). Catalysed by pyruvate carboxylase: FND50_15120.

Modules complete in this genome:
  Citrate cycle, first carbon oxidation, oxaloacetate => 2-oxoglutarate (M00010)
  Citrate cycle, second carbon oxidation, 2-oxoglutarate => oxaloacetate (M00011)
  Gluconeogenesis, oxaloacetate => fructose-6P (M00003)
  Citrate cycle (TCA cycle, Krebs cycle) (M00009)
  Pyruvate oxidation, pyruvate => acetyl-CoA (M00307)
